One subsystem of blankName (saracardoso/Metabolic_Models), a genome-scale metabolic model of Homo sapiens: 242 reactions (part 2 of 2).

124. Metabolism (Formation/Degradation) of LysCysHis
   2 H2O + Lysyl-Cysteinyl-Histidine → cysteine + histidine + lysine  (cytosol) Closed in the default model.

125. Metabolism (Formation/Degradation) of LysGlnPhe
   2 H2O + Lysyl-Glutaminyl-Phenylalanine → glutamine + lysine + phenylalanine  (cytosol) Closed in the default model.

126. Metabolism (Formation/Degradation) of LysGluGlu
   2 H2O + Lysyl-Glutamyl-Glutamate → 2 glutamate + lysine  (cytosol) Closed in the default model.

127. Metabolism (Formation/Degradation) of LysLysLys
   2 H2O + Lysyl-Lysyl-Lysine → 3 lysine  (cytosol) Closed in the default model.

128. Metabolism (Formation/Degradation) of LysPheIle
   2 H2O + Lysyl-Phenylalanyl-Isoleucine → isoleucine + lysine + phenylalanine  (cytosol) Closed in the default model.

129. Metabolism (Formation/Degradation) of LysTrpArg
   2 H2O + Lysyl-Tryptophanyl-Arginine → arginine + lysine + tryptophan  (cytosol) Closed in the default model.

130. Metabolism (Formation/Degradation) of LystyrIle
   2 H2O + Lysyl-Tyrosyl-Isoleucine → isoleucine + lysine + tyrosine  (cytosol) Closed in the default model.

131. Metabolism (Formation/Degradation) of LysValPhe
   2 H2O + Lysyl-Valyl-Phenylalanine → lysine + phenylalanine + valine  (cytosol) Closed in the default model.

132. Metabolism (Formation/Degradation) of LysValTrp
   2 H2O + Lysyl-Valyl-Tryptophan → lysine + tryptophan + valine  (cytosol) Closed in the default model.

133. Metabolism (Formation/Degradation) of MetArgLeu
   2 H2O + Methionyl-Arginyl-Leucine → arginine + leucine + methionine  (cytosol) Closed in the default model.

134. Metabolism (Formation/Degradation) of MetAsntyr
   2 H2O + Methionyl-Asparaginyl-Tyrosine → asparagine + methionine + tyrosine  (cytosol) Closed in the default model.

135. Metabolism (Formation/Degradation) of MetGlntyr
   2 H2O + Methionyl-Glutaminyl-Tyrosine → glutamine + methionine + tyrosine  (cytosol) Closed in the default model.

136. Metabolism (Formation/Degradation) of MetGlyArg
   2 H2O + Methionyl-Glycyl-Arginine → arginine + glycine + methionine  (cytosol) Closed in the default model.

137. Metabolism (Formation/Degradation) of MetHisLys
   2 H2O + Methionyl-Histidyl-Lysine → histidine + lysine + methionine  (cytosol) Closed in the default model.

138. Metabolism (Formation/Degradation) of MetMetIle
   2 H2O + Methionyl-Methionyl-Isoleucine → isoleucine + 2 methionine  (cytosol) Closed in the default model.

139. Metabolism (Formation/Degradation) of MetPheArg
   2 H2O + Methionyl-Phenylalanyl-Arginine → arginine + methionine + phenylalanine  (cytosol) Closed in the default model.

140. Metabolism (Formation/Degradation) of MetTrpPhe
   2 H2O + Methionyl-Tryptophanyl-Phenylalanine → methionine + phenylalanine + tryptophan  (cytosol) Closed in the default model.

141. Metabolism (Formation/Degradation) of PheAsnMet
   2 H2O + Phenylalanyl-Asparaginyl-Methionine → asparagine + methionine + phenylalanine  (cytosol) Closed in the default model.

142. Metabolism (Formation/Degradation) of PheAsp
   H2O + Phenylalanyl-Aspartate → aspartate + phenylalanine  (cytosol) Closed in the default model.

143. Metabolism (Formation/Degradation) of PheGlnPhe
   2 H2O + Phenylalanyl-Glutaminyl-Phenylalanine → glutamine + 2 phenylalanine  (cytosol) Closed in the default model.

144. Metabolism (Formation/Degradation) of PheLeu
   H2O + Phenylalanyl-Leucine → leucine + phenylalanine  (cytosol) Closed in the default model.

145. Metabolism (Formation/Degradation) of PheLeuAsp
   2 H2O + Phenylalanyl-Leucyl-Aspartate → aspartate + leucine + phenylalanine  (cytosol) Closed in the default model.

146. Metabolism (Formation/Degradation) of PheLeuHis
   2 H2O + Phenylalanyl-Leucyl-Histidine → histidine + leucine + phenylalanine  (cytosol) Closed in the default model.

147. Metabolism (Formation/Degradation) of PheLysAla
   2 H2O + Phenylalanyl-Lysyl-Alanine → alanine + lysine + phenylalanine  (cytosol) Closed in the default model.

148. Metabolism (Formation/Degradation) of PheLysPro
   2 H2O + Phenylalanyl-Lysyl-Proline → lysine + phenylalanine + proline  (cytosol) Closed in the default model.

149. Metabolism (Formation/Degradation) of PhePhe
   H2O + Phenylalanyl-Phenylalanine → 2 phenylalanine  (cytosol) Closed in the default model.

150. Metabolism (Formation/Degradation) of PhePheAsn
   2 H2O + Phenylalanyl-Phenylalaninyl-Asparagine → asparagine + 2 phenylalanine  (cytosol) Closed in the default model.

151. Metabolism (Formation/Degradation) of PhePheThr
   2 H2O + Phenylalanyl-Phenylalaninyl-Threonine → 2 phenylalanine + threonine  (cytosol) Closed in the default model.

152. Metabolism (Formation/Degradation) of PheProArg
   2 H2O + Phenylalanyl-Prolyl-Arginine → arginine + phenylalanine + proline  (cytosol) Closed in the default model.

153. Metabolism (Formation/Degradation) of PheSerTrp
   2 H2O + Phenylalanyl-Seryl-Tryptophan → phenylalanine + serine + tryptophan  (cytosol) Closed in the default model.

154. Metabolism (Formation/Degradation) of PheThrLys
   2 H2O + Phenylalanyl-Threonyl-Lysine → lysine + phenylalanine + threonine  (cytosol) Closed in the default model.

155. Metabolism (Formation/Degradation) of PheTrpLeu
   2 H2O + Phenylalanyl-Tryptophanyl-Leucine → leucine + phenylalanine + tryptophan  (cytosol) Closed in the default model.

156. Metabolism (Formation/Degradation) of Phetyr
   H2O + Phenylalanyl-Tyrosine → phenylalanine + tyrosine  (cytosol) Closed in the default model.

157. Metabolism (Formation/Degradation) of PhetyrGln
   2 H2O + Phenylalanyl-Tyrosinyl-Glutamine → glutamine + phenylalanine + tyrosine  (cytosol) Closed in the default model.

158. Metabolism (Formation/Degradation) of PhetyrLys
   2 H2O + Phenylalanyl-Tyrosinyl-Lysine → lysine + phenylalanine + tyrosine  (cytosol) Closed in the default model.

159. Metabolism (Formation/Degradation) of ProArgAsp
   2 H2O + Prolyl-Arginyl-Aspartate → arginine + aspartate + proline  (cytosol) Closed in the default model.

160. Metabolism (Formation/Degradation) of ProArgCys
   2 H2O + Prolyl-Arginyl-Cysteine → arginine + cysteine + proline  (cytosol) Closed in the default model.

161. Metabolism (Formation/Degradation) of ProAsnCys
   2 H2O + Prolyl-Asparaginyl-Cysteine → asparagine + cysteine + proline  (cytosol) Closed in the default model.

162. Metabolism (Formation/Degradation) of ProCys
   H2O + Prolyl-Cysteine → cysteine + proline  (cytosol) Closed in the default model.

163. Metabolism (Formation/Degradation) of ProGlnPro
   2 H2O + Prolyl-Glutaminyl-Proline → glutamine + 2 proline  (cytosol) Closed in the default model.

164. Metabolism (Formation/Degradation) of ProGluLys
   2 H2O + Prolyl-Glutamatsyl-Lysine → glutamate + lysine + proline  (cytosol) Closed in the default model.

165. Metabolism (Formation/Degradation) of ProHis
   H2O + Prolyl-Histidine → histidine + proline  (cytosol) Closed in the default model.

166. Metabolism (Formation/Degradation) of ProLeuArg
   2 H2O + Prolyl-Leucyl-Arginine → arginine + leucine + proline  (cytosol) Closed in the default model.

167. Metabolism (Formation/Degradation) of ProLysPro
   2 H2O + Prolyl-Lysyl-Proline → lysine + 2 proline  (cytosol) Closed in the default model.

168. Metabolism (Formation/Degradation) of ProPhe
   H2O + Prolyl-Phenylalanine → phenylalanine + proline  (cytosol) Closed in the default model.

169. Metabolism (Formation/Degradation) of ProProArg
   2 H2O + Prolyl-Prolyl-Arginine → arginine + 2 proline  (cytosol) Closed in the default model.

170. Metabolism (Formation/Degradation) of ProProPro
   2 H2O + Prolyl-Prolyl-Proline → 3 proline  (cytosol) Closed in the default model.

171. Metabolism (Formation/Degradation) of ProTrpLys
   2 H2O + Prolyl-Tryptophanyl-Lysine → lysine + proline + tryptophan  (cytosol) Closed in the default model.

172. Metabolism (Formation/Degradation) of ProTrpThr
   2 H2O + Prolyl-Tryptophanyl-Threonine → proline + threonine + tryptophan  (cytosol) Closed in the default model.

173. Metabolism (Formation/Degradation) of ProValGln
   2 H2O + Prolyl-Valyl-Glutamine → glutamine + proline + valine  (cytosol) Closed in the default model.

174. Metabolism (Formation/Degradation) of SerArgAla
   2 H2O + Seryl-Arginyl-Alanine → alanine + arginine + serine  (cytosol) Closed in the default model.

175. Metabolism (Formation/Degradation) of SerArgTrp
   2 H2O + Seryl-Arginyl-Tryptophan → arginine + serine + tryptophan  (cytosol) Closed in the default model.

176. Metabolism (Formation/Degradation) of SerCysArg
   2 H2O + Seryl-Cysteinyl-Arginine → arginine + cysteine + serine  (cytosol) Closed in the default model.

177. Metabolism (Formation/Degradation) of SerGlyGlu
   2 H2O + Seryl-Glycyl-Glutamate → glutamate + glycine + serine  (cytosol) Closed in the default model.

178. Metabolism (Formation/Degradation) of SerLysHis
   2 H2O + Seryl-Lysyl-Histidine → histidine + lysine + serine  (cytosol) Closed in the default model.

179. Metabolism (Formation/Degradation) of SerPheLys
   2 H2O + Seryl-Phenylalanyl-Lysine → lysine + phenylalanine + serine  (cytosol) Closed in the default model.

180. Metabolism (Formation/Degradation) of SerTrpHis
   2 H2O + Seryl-Tryptophanyl-Histidine → histidine + serine + tryptophan  (cytosol) Closed in the default model.

181. Metabolism (Formation/Degradation) of ThrArgtyr
   2 H2O + Threonyl-Arginyl-Tyrosine → arginine + threonine + tyrosine  (cytosol) Closed in the default model.

182. Metabolism (Formation/Degradation) of ThrAsntyr
   2 H2O + Threonyl-Asparaginyl-Tyrosine → asparagine + threonine + tyrosine  (cytosol) Closed in the default model.

183. Metabolism (Formation/Degradation) of ThrGlnGlu
   2 H2O + Threonyl-Glutaminyl-Glutamate → glutamate + glutamine + threonine  (cytosol) Closed in the default model.

184. Metabolism (Formation/Degradation) of ThrGlntyr
   2 H2O + Threonyl-Glutaminyl-Tyrosine → glutamine + threonine + tyrosine  (cytosol) Closed in the default model.

185. Metabolism (Formation/Degradation) of ThrHisHis
   2 H2O + Threonyl-Histidinyl-Histidine → 2 histidine + threonine  (cytosol) Closed in the default model.

186. Metabolism (Formation/Degradation) of ThrIleArg
   2 H2O + Threonyl-Isoleucyl-Arginine → arginine + isoleucine + threonine  (cytosol) Closed in the default model.

187. Metabolism (Formation/Degradation) of ThrMetArg
   2 H2O + Threonyl-Methionyl-Arginine → arginine + methionine + threonine  (cytosol) Closed in the default model.

188. Metabolism (Formation/Degradation) of ThrPheArg
   2 H2O + Threonyl-Phenylalanyl-Arginine → arginine + phenylalanine + threonine  (cytosol) Closed in the default model.

189. Metabolism (Formation/Degradation) of ThrSerArg
   2 H2O + Threonyl-Seryl-Arginine → arginine + serine + threonine  (cytosol) Closed in the default model.

190. Metabolism (Formation/Degradation) of ThrThrArg
   2 H2O + Threonyl-Threonyl-Arginine → arginine + 2 threonine  (cytosol) Closed in the default model.

191. Metabolism (Formation/Degradation) of ThrtyrMet
   2 H2O + Threonyl-Tyrosyl-Methionine → methionine + threonine + tyrosine  (cytosol) Closed in the default model.

192. Metabolism (Formation/Degradation) of TrpAlaPro
   2 H2O + Tryptophanyl-Alanyl-Proline → alanine + proline + tryptophan  (cytosol) Closed in the default model.

193. Metabolism (Formation/Degradation) of TrpArgAla
   2 H2O + Tryptophanyl-Arginyl-Alanine → alanine + arginine + tryptophan  (cytosol) Closed in the default model.

194. Metabolism (Formation/Degradation) of TrpAspAsp
   2 H2O + Tryptophanyl-Aspartyl-Aspartate → 2 aspartate + tryptophan  (cytosol) Closed in the default model.

195. Metabolism (Formation/Degradation) of TrpGlnGln
   2 H2O + Tryptophanyl-Glutaminyl-Glutamine → 2 glutamine + tryptophan  (cytosol) Closed in the default model.

196. Metabolism (Formation/Degradation) of TrpGluGly
   2 H2O + Tryptophanyl-Glutamyl-Glycine → glutamate + glycine + tryptophan  (cytosol) Closed in the default model.

197. Metabolism (Formation/Degradation) of TrpGluLeu
   2 H2O + Tryptophanyl-Glutamyl-Leucine → glutamate + leucine + tryptophan  (cytosol) Closed in the default model.

198. Metabolism (Formation/Degradation) of TrpGluPro
   2 H2O + Tryptophanyl-Glutamyl-Proline → glutamate + proline + tryptophan  (cytosol) Closed in the default model.

199. Metabolism (Formation/Degradation) of TrpGlutyr
   2 H2O + Tryptophanyl-Glutamyl-Tyrosine → glutamate + tryptophan + tyrosine  (cytosol) Closed in the default model.

200. Metabolism (Formation/Degradation) of TrpGlyVal
   2 H2O + Tryptophanyl-Glycyl-Valine → glycine + tryptophan + valine  (cytosol) Closed in the default model.

201. Metabolism (Formation/Degradation) of TrpHisMet
   2 H2O + Tryptophanyl-Histidyl-Methionine → histidine + methionine + tryptophan  (cytosol) Closed in the default model.

202. Metabolism (Formation/Degradation) of TrpIleLys
   2 H2O + Tryptophanyl-Isoleucyl-Lysine → isoleucine + lysine + tryptophan  (cytosol) Closed in the default model.

203. Metabolism (Formation/Degradation) of TrpIleTrp
   2 H2O + Tryptophanyl-Isoleucyl-Tryptophan → isoleucine + 2 tryptophan  (cytosol) Closed in the default model.

204. Metabolism (Formation/Degradation) of TrpLeuVal
   2 H2O + Tryptophanyl-Leucyl-Valine → leucine + tryptophan + valine  (cytosol) Closed in the default model.

205. Metabolism (Formation/Degradation) of TrpLys
   H2O + Tryptophanyl-Lysine → lysine + tryptophan  (cytosol) Closed in the default model.

206. Metabolism (Formation/Degradation) of TrpMetArg
   2 H2O + Tryptophanyl-Methionyl-Arginine → arginine + methionine + tryptophan  (cytosol) Closed in the default model.

207. Metabolism (Formation/Degradation) of TrpMetVal
   2 H2O + Tryptophanyl-Methionyl-Valine → methionine + tryptophan + valine  (cytosol) Closed in the default model.

208. Metabolism (Formation/Degradation) of TrpPhe
   H2O + Tryptophanyl-Phenylalanine → phenylalanine + tryptophan  (cytosol) Closed in the default model.

209. Metabolism (Formation/Degradation) of TrpProLeu
   2 H2O + Tryptophanyl-Prolyl-Leucine → leucine + proline + tryptophan  (cytosol) Closed in the default model.

210. Metabolism (Formation/Degradation) of TrpProVal
   2 H2O + Tryptophanyl-Prolyl-Valine → proline + tryptophan + valine  (cytosol) Closed in the default model.

211. Metabolism (Formation/Degradation) of TrpSertyr
   2 H2O + Tryptophanyl-Seryl-Tyrosine → serine + tryptophan + tyrosine  (cytosol) Closed in the default model.

212. Metabolism (Formation/Degradation) of TrpThrGlu
   2 H2O + Tryptophanyl-Threonyl-Glutamate → glutamate + threonine + tryptophan  (cytosol) Closed in the default model.

213. Metabolism (Formation/Degradation) of TrpThrIle
   2 H2O + Tryptophanyl-Threonyl-Isoleucine → isoleucine + threonine + tryptophan  (cytosol) Closed in the default model.

214. Metabolism (Formation/Degradation) of TrpThrtyr
   2 H2O + Tryptophanyl-Threonyl-Tyrosine → threonine + tryptophan + tyrosine  (cytosol) Closed in the default model.

215. Metabolism (Formation/Degradation) of TrptyrGln
   2 H2O + Tryptophanyl-Tyrosyl-Glutamine → glutamine + tryptophan + tyrosine  (cytosol) Closed in the default model.

216. Metabolism (Formation/Degradation) of Trptyrtyr
   2 H2O + Tryptophanyl-Tyrosyl-Tyrosine → tryptophan + 2 tyrosine  (cytosol) Closed in the default model.

217. Metabolism (Formation/Degradation) of TrpValAsp
   2 H2O + Tryptophanyl-Valyl-Aspartate → aspartate + tryptophan + valine  (cytosol) Closed in the default model.

218. Metabolism (Formation/Degradation) of TyrAla
   H2O + Tyrosyl-Alanine → alanine + tyrosine  (cytosol) Closed in the default model.

219. Metabolism (Formation/Degradation) of TyrAlaPhe
   2 H2O + Tyrosyl-Alaninyl-Phenylalanine → alanine + phenylalanine + tyrosine  (cytosol) Closed in the default model.

220. Metabolism (Formation/Degradation) of TyrArgGlu
   2 H2O + Tyrosyl-Arginyl-Glutamate → arginine + glutamate + tyrosine  (cytosol) Closed in the default model.

221. Metabolism (Formation/Degradation) of TyrArgSer
   2 H2O + Tyrosyl-Arginyl-Serine → arginine + serine + tyrosine  (cytosol) Closed in the default model.

222. Metabolism (Formation/Degradation) of TyrAspArg
   2 H2O + Tyrosyl-Aspartyl-Arginine → arginine + aspartate + tyrosine  (cytosol) Closed in the default model.

223. Metabolism (Formation/Degradation) of TyrCysGly
   2 H2O + Tyrosyl-Cysteinyl-Glycine → cysteine + glycine + tyrosine  (cytosol) Closed in the default model.

224. Metabolism (Formation/Degradation) of TyrCysThr
   2 H2O + Tyrosyl-Cysteinyl-Threonine → cysteine + threonine + tyrosine  (cytosol) Closed in the default model.

225. Metabolism (Formation/Degradation) of TyrGlu
   H2O + Tyrosyl-Glutamate → glutamate + tyrosine  (cytosol) Closed in the default model.

226. Metabolism (Formation/Degradation) of TyrLeuArg
   2 H2O + Tyrosyl-Leucyl-Arginine → arginine + leucine + tyrosine  (cytosol) Closed in the default model.

227. Metabolism (Formation/Degradation) of TyrPhetyr
   2 H2O + Tyrosyl-Phenylalanyl-Tyrosine → phenylalanine + 2 tyrosine  (cytosol) Closed in the default model.

228. Metabolism (Formation/Degradation) of TyrThr
   H2O + Tyrosyl-Threonine → threonine + tyrosine  (cytosol) Closed in the default model.

229. Metabolism (Formation/Degradation) of TyrTrpPhe
   2 H2O + Tyrosyl-Tryptophanyl-Phenylalanine → phenylalanine + tryptophan + tyrosine  (cytosol) Closed in the default model.

230. Metabolism (Formation/Degradation) of Tyrtyr
   H2O + Tyrosyl-Tyrosine → 2 tyrosine  (cytosol) Closed in the default model.

231. Metabolism (Formation/Degradation) of TyrValMet
   2 H2O + Tyrosyl-Valyl-Methionine → methionine + tyrosine + valine  (cytosol) Closed in the default model.

232. Metabolism (Formation/Degradation) of ValArgGly
   2 H2O + Valyl-Arginyl-Glycine → arginine + glycine + valine  (cytosol) Closed in the default model.

233. Metabolism (Formation/Degradation) of ValHisAsn
   2 H2O + Valyl-Histidyl-Asparagine → asparagine + histidine + valine  (cytosol) Closed in the default model.

234. Metabolism (Formation/Degradation) of ValLeuPhe
   2 H2O + Valyl-Leucyl-Phenylalanine → leucine + phenylalanine + valine  (cytosol) Closed in the default model.

235. Metabolism (Formation/Degradation) of ValLystyr
   2 H2O + Valyl-Lysyl-Tyrosine → lysine + tyrosine + valine  (cytosol) Closed in the default model.

236. Metabolism (Formation/Degradation) of ValPheArg
   2 H2O + Valyl-Phenylalanyl-Arginine → arginine + phenylalanine + valine  (cytosol) Closed in the default model.

237. Metabolism (Formation/Degradation) of ValProTrp
   2 H2O + Valyl-Prolyl-Tryptophan → proline + tryptophan + valine  (cytosol) Closed in the default model.

238. Metabolism (Formation/Degradation) of ValSerArg
   2 H2O + Valyl-Seryl-Arginine → arginine + serine + valine  (cytosol) Closed in the default model.

239. Metabolism (Formation/Degradation) of ValTrpPhe
   2 H2O + Valyl-Tryptophanyl-Phenylalanine → phenylalanine + tryptophan + valine  (cytosol) Closed in the default model.

240. Metabolism (Formation/Degradation) of ValTrpVal
   2 H2O + Valyl-Tryptophanyl-Valine → tryptophan + 2 valine  (cytosol) Closed in the default model.

241. Metabolism (Formation/Degradation) of ValVal
   H2O + Valyl-Valine → 2 valine  (cytosol) Closed in the default model.

242. Metabolism (Formation/Degradation) of TrpGlyAsp
   2 H2O + Tryptophanyl-Glycyl-Aspartate → aspartate + glycine + tryptophan  (cytosol) Closed in the default model.

Subsystem: Peptide metabolism